Peptidoglycan Biosynthesis|Peptidoglycan Biosynthesis 2 in an organism or community that the file does not name
Subsystem of TBepimetabat2973Balanced (celawson87/reverseEcology), a genome-scale metabolic model of an organism or community that the file does not name. It holds 7 reactions and 5 genes.

1. UDP-N-acetylmuramate:L-alanine ligase (ADP-forming), EC 6.3.2.8
   L-Alanine + ATP + UDP-MurNAc → H+ + Phosphate + ADP + UDP-N-acetylmuramoyl-L-alanine  (cytoplasm)
   Genes: kb|g.236053.CDS.598

2. UDP-N-acetylmuramoyl-L-alanine:D-glutamate ligase(ADP-forming), EC 6.3.2.9
   ATP + UDP-N-acetylmuramoyl-L-alanine + D-Glutamate → H+ + Phosphate + ADP + UDP-N-acetylmuramoyl-L-alanyl-D-glutamate  (cytoplasm)
   Genes: kb|g.236053.CDS.842

3. UDPMurAc(oyl-L-Ala-D-gamma-Glu-L-Lys-D-Ala-D-Ala):undecaprenyl-, EC 2.7.8.13
   Undecaprenylphosphate + UDP-N-acetylmuramoyl-L-alanyl-D-glutamyl-6-carboxy-L-lysyl-D-alanyl- D-alanine ⇌ UMP + Undecaprenyl-diphospho-N-acetylmuramoyl-L-alanyl-D-glutamyl-meso-2-6-diaminopimeloyl-D-alanyl-D-alanine  (cytoplasm)
   Genes: kb|g.236053.CDS.595

4. UDPMurAc(oyl-L-Ala-D-gamma-Glu-L-Lys-D-Ala-D-Ala):undecaprenyl-, EC 2.7.8.13
   Undecaprenylphosphate + UDPMurAc(oyl-L-Ala-D-gamma-Glu-L-Lys-D-Ala-D-Ala) ⇌ UMP + MurAc(oyl-L-Ala-D-gamma-Glu-L-Lys-D-Ala-D-Ala)-diphospho- undecaprenol  (cytoplasm)
   Genes: kb|g.236053.CDS.595

5. UDP-N-acetylglucosamine-N-acetylmuramyl-(pentapeptide)pyrophosphoryl-undecaprenol N-acetylglucosamine transferase, EC 2.4.1.227
   UDP-N-acetylglucosamine + MurAc(oyl-L-Ala-D-gamma-Glu-L-Lys-D-Ala-D-Ala)-diphospho- undecaprenol ⇌ UDP + Undecaprenyl-diphospho-N-acetylmuramoyl-(N-acetylglucosamine)-L-alanyl-gamma-D-glutamyl-L-lysyl-D-alanyl-D-alanine  (cytoplasm)
   Genes: kb|g.236053.CDS.597

6. UDP-N-acetylglucosamine-N-acetylmuramyl-(pentapeptide)pyrophosphoryl-undecaprenol N-acetylglucosamine transferase, EC 2.4.1.227
   UDP-N-acetylglucosamine + Undecaprenyl-diphospho-N-acetylmuramoyl-L-alanyl-D-glutamyl-meso-2-6-diaminopimeloyl-D-alanyl-D-alanine ⇌ UDP + Undecaprenyl-diphospho-N-acetylmuramoyl--N-acetylglucosamine-L-ala-D-glu-meso-2-6-diaminopimeloyl-D-ala-D-ala  (cytoplasm)
   Genes: kb|g.236053.CDS.597

7. D-AlanineD-Alanine ligase (ADP-forming), EC 6.3.2.4
   ATP + 2 D-Alanine → H+ + Phosphate + ADP + Ala-Ala  (cytoplasm)
   Genes: kb|g.236053.CDS.765

Genes: kb|g.236053.CDS.598, kb|g.236053.CDS.842, kb|g.236053.CDS.597, kb|g.236053.CDS.595, kb|g.236053.CDS.765